A KEGG organism pathway
Organism: Escherichia coli O9 HS (commensal) (Prokaryotes > Bacteria > Enterobacteria > Escherichia)
Projected from a reference pathway through KEGG orthologs, so not all of it need apply to this organism.

[Reaction sequence 1]
1) Acetyl-CoA + Oxaloacetate <=> Citrate. Citrate + CoA <=> Acetyl-CoA + H2O + Oxaloacetate (R00351, EC 2.3.3.1). Catalysed by citrate synthase: gltA (EcHS_A0768).
2) Citrate <=> cis-Aconitate. Citrate <=> cis-Aconitate + H2O (R01325, EC 4.2.1.3). Catalysed by aconitate hydratase: EcHS_A0825, acnA (EcHS_A1387); aconitate hydratase 2 / 2-methylisocitrate dehydratase: acnB (EcHS_A0122).
3) cis-Aconitate <=> Isocitrate. Isocitrate <=> cis-Aconitate + H2O (R01900, EC 4.2.1.3). Catalysed by aconitate hydratase: EcHS_A0825, acnA; aconitate hydratase 2 / 2-methylisocitrate dehydratase: acnB.
4) Isocitrate => Glyoxylate. Isocitrate <=> Succinate + Glyoxylate (R00479, EC 4.1.3.1). Catalysed by isocitrate/methylisocitrate lyase: aceA (EcHS_A4249).
5) Acetyl-CoA + Glyoxylate <=> (S)-Malate. (S)-Malate + CoA <=> Acetyl-CoA + H2O + Glyoxylate (R00472, EC 2.3.3.9). Catalysed by malate synthase: aceB (EcHS_A4248), glcB (EcHS_A3148).
6) (S)-Malate <=> Oxaloacetate. (S)-Malate + NAD+ <=> Oxaloacetate + NADH + H+ (R00342, EC 1.1.1.37). Catalysed by malate dehydrogenase: mdh (EcHS_A3425).

[Further reactions]
Acetyl-CoA => Acetoacetyl-CoA. 2 Acetyl-CoA <=> CoA + Acetoacetyl-CoA (R00238, EC 2.3.1.9). Catalysed by acetyl-CoA C-acetyltransferase: atoB (EcHS_A2365), EcHS_A2991.
(R)-Methylmalonyl-CoA <=> Succinyl-CoA (R00833, EC 5.4.99.2). Catalysed by methylmalonyl-CoA mutase: msm (EcHS_A3075).
2-Phosphoglycolate => Glycolate. 2-Phosphoglycolate + H2O <=> Glycolate + Orthophosphate (R01334, EC 3.1.3.18). Catalysed by phosphoglycolate phosphatase: gph (EcHS_A3581).
Glycolate + Oxygen <=> Glyoxylate + Hydrogen peroxide (R00475, EC 1.1.3.15). Catalysed by glycolate dehydrogenase FAD-linked subunit: glcD (EcHS_A3152); glycolate dehydrogenase FAD-binding subunit: glcE (EcHS_A3151); glycolate dehydrogenase iron-sulfur subunit: glcF (EcHS_A3150).
Hydrogen peroxide => Oxygen. 2 Hydrogen peroxide <=> Oxygen + 2 H2O (R00009, EC 1.11.1.6). Catalysed by catalase: katE (EcHS_A1813).
Glycine => L-Serine. 5,10-Methylenetetrahydrofolate + Glycine + H2O <=> Tetrahydrofolate + L-Serine (R00945, EC 2.1.2.1). Catalysed by glycine hydroxymethyltransferase: glyA (EcHS_A2704).
Hydroxypyruvate => D-Glycerate. D-Glycerate + NAD+ <=> Hydroxypyruvate + NADH + H+ (R01388, EC 1.1.1.81). Catalysed by glyoxylate/hydroxypyruvate/2-ketogluconate reductase: tkrA (EcHS_A3754); glyoxylate/hydroxypyruvate reductase: EcHS_A1151.
Hydroxypyruvate => D-Glycerate. D-Glycerate + NADP+ <=> Hydroxypyruvate + NADPH + H+ (R01392, EC 1.1.1.79, 1.1.1.81). Catalysed by glyoxylate/hydroxypyruvate/2-ketogluconate reductase: tkrA; glyoxylate/hydroxypyruvate reductase: EcHS_A1151.
Glycine => Ammonia. Glycine + Tetrahydrofolate + NAD+ <=> 5,10-Methylenetetrahydrofolate + Ammonia + CO2 + NADH + H+ (R01221, EC 1.4.1.27). Catalysed by glycine cleavage system P protein (glycine dehydrogenase): gcvP (EcHS_A3062); dihydrolipoyl dehydrogenase: lpdA (EcHS_A0120); glycine cleavage system T protein (aminomethyltransferase): gcvT (EcHS_A3064); glycine cleavage system H protein: gcvH (EcHS_A3063).
Glyoxylate => 2-Hydroxy-3-oxopropanoate. 2 Glyoxylate <=> 2-Hydroxy-3-oxopropanoate + CO2 (R00013, EC 4.1.1.47). Catalysed by tartronate-semialdehyde synthase: gcl (EcHS_A0581).
Formate <=> CO2. Formate + NAD+ <=> H+ + CO2 + NADH (R00519, EC 1.17.1.9). Catalysed by formate dehydrogenase major subunit: fdoG (EcHS_A4122); formate dehydrogenase iron-sulfur subunit: fdoH (EcHS_A4121); formate dehydrogenase subunit gamma: fdoI (EcHS_A4120).
Oxalyl-CoA => Formyl-CoA. Oxalyl-CoA <=> Formyl-CoA + CO2 (R01908, EC 4.1.1.8). Catalysed by oxalyl-CoA decarboxylase: EcHS_A2510.
Glycolaldehyde <=> Glycolate. Glycolaldehyde + NAD+ + H2O <=> Glycolate + NADH + H+ (R01333, EC 1.2.1.21). Catalysed by lactaldehyde dehydrogenase / glycolaldehyde dehydrogenase: aldA (EcHS_A1498).
Glycolate <=> Glyoxylate. Glycolate + NADP+ <=> Glyoxylate + NADPH + H+ (R00465, EC 1.1.1.79). Catalysed by glyoxylate/hydroxypyruvate/2-ketogluconate reductase: tkrA; glyoxylate/hydroxypyruvate reductase: EcHS_A1151.
Glycolate => Glyoxylate. Glycolate + Acceptor <=> Glyoxylate + Reduced acceptor (R00476, EC 1.1.99.14). Catalysed by glycolate dehydrogenase FAD-linked subunit: glcD; glycolate dehydrogenase FAD-binding subunit: glcE; glycolate dehydrogenase iron-sulfur subunit: glcF.
L-Glutamate => L-Glutamine. ATP + L-Glutamate + Ammonia <=> ADP + Orthophosphate + L-Glutamine (R00253, EC 6.3.1.2). Catalysed by glutamine synthetase: glnA (EcHS_A4097).
Hydroxypyruvate <=> 2-Hydroxy-3-oxopropanoate (R01394, EC 5.3.1.22). Catalysed by hydroxypyruvate isomerase: hyi (EcHS_A0582).
D-Glycerate <=> 2-Hydroxy-3-oxopropanoate. D-Glycerate + NAD+ <=> 2-Hydroxy-3-oxopropanoate + NADH + H+ (R01745, EC 1.1.1.60). Catalysed by 2-hydroxy-3-oxopropionate reductase: EcHS_A0583, garR (EcHS_A3314).
D-Glycerate <=> 2-Hydroxy-3-oxopropanoate. D-Glycerate + NADP+ <=> 2-Hydroxy-3-oxopropanoate + NADPH + H+ (R01747, EC 1.1.1.60). Catalysed by 2-hydroxy-3-oxopropionate reductase: EcHS_A0583, garR.
D-Glycerate => 2-Phospho-D-glycerate. D-Glycerate + ATP <=> 2-Phospho-D-glycerate + ADP (R08572, EC 2.7.1.165). Catalysed by glycerate 2-kinase: garK (EcHS_A3313), EcHS_A0587.
Acetate => Acetyl-CoA. ATP + Acetate + CoA <=> AMP + Diphosphate + Acetyl-CoA (R00235, EC 6.2.1.1). Catalysed by acetyl-CoA synthetase: acsA (EcHS_A4314).
(R,R)-Tartaric acid <=> Oxaloacetate. (R,R)-Tartaric acid <=> Oxaloacetate + H2O (R00339, EC 4.2.1.32). Catalysed by L(+)-tartrate dehydratase alpha subunit: ddtA (EcHS_A3241); L(+)-tartrate dehydratase beta subunit: ttdB (EcHS_A3242).
4-Hydroxy-2-oxoglutarate <=> Pyruvate + Glyoxylate (R00470, EC 4.1.3.42). Catalysed by 2-dehydro-3-deoxyphosphogluconate aldolase / (4S)-4-hydroxy-2-oxoglutarate aldolase: eda (EcHS_A1942).
N-Formylderivatives => Formate. 10-Formyltetrahydrofolate + H2O <=> Formate + Tetrahydrofolate (R00944, EC 3.5.1.10). Catalysed by formyltetrahydrofolate deformylase: purU (EcHS_A1340).
Ethylene glycol <=> Glycolaldehyde. Ethylene glycol + NAD+ <=> Glycolaldehyde + NADH + H+ (R01781, EC 1.1.1.77). Catalysed by lactaldehyde reductase: fucO (EcHS_A2943).
meso-Tartaric acid <=> 2-Hydroxy-3-oxosuccinate. meso-Tartaric acid + NAD+ <=> 2-Hydroxy-3-oxosuccinate + NADH + H+ (R02545, EC 1.1.1.93). Catalysed by tartrate dehydrogenase/decarboxylase / D-malate dehydrogenase: ttuC (EcHS_A1888).
(R,R)-Tartaric acid <=> 2-Hydroxy-3-oxosuccinate. (R,R)-Tartaric acid + NAD+ <=> 2-Hydroxy-3-oxosuccinate + NADH + H+ (R06180, EC 1.1.1.93). Catalysed by tartrate dehydrogenase/decarboxylase / D-malate dehydrogenase: ttuC.

[Compounds on the reference map, across all species]
Oxygen; CO2; Ammonia; Pyruvate; Acetyl-CoA; L-Glutamate; 2-Oxoglutarate; Hydrogen peroxide; Acetate; Oxaloacetate; Glycine; Succinate; Glyoxylate; Formate; L-Glutamine; L-Serine; Succinyl-CoA; Propanoyl-CoA; Glycerone phosphate; Butanoyl-CoA; (S)-Malate; Citrate; Glycolate; Hydroxypyruvate; 3-Phospho-D-glycerate; Oxalate; D-Glycerate; Glycolaldehyde; Isocitrate; Oxalyl-CoA; Acetoacetyl-CoA; cis-Aconitate; meso-Tartaric acid; 2-Phospho-D-glycerate; (S)-Methylmalonyl-CoA; Formyl-CoA; Crotonoyl-CoA; Pentanoyl-CoA; (R,R)-Tartaric acid; Dihydroxyfumarate; 2-Phosphoglycolate; 4-Hydroxy-2-oxoglutarate; 2-Hydroxy-3-oxopropanoate; D-Ribulose 1,5-bisphosphate; (R)-Methylmalonyl-CoA; Ethylene glycol; Mesaconate; 3-Ethylmalate; 3-Oxalomalate; 3-Propylmalate; Formyl phosphate; 2-Hydroxy-3-oxoadipate; 2-Hydroxy-3-oxosuccinate; trans-2,3-Epoxysuccinate; (R)-3-Hydroxybutanoyl-CoA; L-threo-3-Methylaspartate; L-Malyl-CoA; L-erythro-3-Methylmalyl-CoA; 2-Methylfumaryl-CoA; N-Formylderivatives; (2S)-Ethylmalonyl-CoA; (2S)-Methylsuccinyl-CoA; (2R)-Ethylmalonyl-CoA; D-Ribulose 1-phosphate

This pathway is Glyoxylate and dicarboxylate metabolism - Escherichia coli O9 HS (commensal).
KEGG pathway ecx00630
Class: Metabolism > Carbohydrate metabolism

[Modules complete in this genome]
Glyoxylate cycle (M00012)
Glycine cleavage system (M00621)

[Related pathways]
Glycolysis / Gluconeogenesis; Citrate cycle (TCA cycle); Pentose phosphate pathway; Ascorbate and aldarate metabolism; Fatty acid degradation; Purine metabolism; Alanine, aspartate and glutamate metabolism; Glycine, serine and threonine metabolism; Pyruvate metabolism; Carbon fixation by Calvin cycle; Vitamin B6 metabolism; Nitrogen metabolism
